Glycerophospholipid metabolism in Cutibacterium acnes HL096PA3 (part 2 of 2)
Subsystem of AGORA2 Cutibacterium acnes HL096PA3, a genome-scale metabolic model of Cutibacterium acnes HL096PA3, version 2.01. It holds 160 reactions and 69 genes.

90. CDP-diacylglycerol synthetase (n-C14:1), EC 2.7.7.41
   CTP + H+ + 1,2-ditetradec-7-enoyl-sn-glycerol 3-phosphate → CDP-1,2-ditetradec-7-enoylglycerol + Diphosphate  (cytosol)
   Genes: HMPREF9337_RS08175 or WP_002516978.1

91. 1-hexadecanoyl-sn-glycerol 3-phosphate O-acyltransferase (n-C16:0), EC 2.3.1.51
   1-hexadecanoyl-sn-glycerol 3-phosphate + Palmitoyl-ACP (n-C16:0ACP) → acyl carrier protein + 1,2-dihexadecanoyl-sn-glycerol 3-phosphate  (cytosol)
   Genes: WP_002516470.1 or WP_002516511.1 or WP_002515236.1 or WP_032502039.1 or HMPREF9337_RS00235 or HMPREF9337_RS09440 or HMPREF9337_RS06665

92. 1-hexadec-7-enoyl-sn-glycerol 3-phosphate O-acyltransferase (n-C16:1), EC 2.3.1.51
   1-hexadec-9-enoyl-sn-glycerol 3-phosphate + cis-hexadec-9-enoyl-[acyl-carrier protein] (n-C16:1) → acyl carrier protein + 1,2-dihexadec-9-enoyl-sn-glycerol 3-phosphate  (cytosol)
   Genes: WP_002516470.1 or WP_002516511.1 or WP_002515236.1 or HMPREF9337_RS06665 or HMPREF9337_RS09440 or WP_032502039.1 or HMPREF9337_RS00235

93. CDP-diacylglycerol synthetase (n-C16:1), EC 2.7.7.41
   CTP + H+ + 1,2-dihexadec-9-enoyl-sn-glycerol 3-phosphate → CDP-1,2-dihexadec-9-enoylglycerol + Diphosphate  (cytosol)
   Genes: HMPREF9337_RS08175 or WP_002516978.1

94. 1-octadec-7-enoyl-sn-glycerol 3-phosphate O-acyltransferase (n-C18:1), EC 2.3.1.51
   1-octadec-11-enoyl-sn-glycerol 3-phosphate + cis-octadec-11-enoyl-[acyl-carrier protein] (n-C18:1) → acyl carrier protein + 1,2-dioctadec-11-enoyl-sn-glycerol 3-phosphate  (cytosol)
   Genes: HMPREF9337_RS09440 or WP_032502039.1 or HMPREF9337_RS00235 or HMPREF9337_RS06665 or WP_002516470.1 or WP_002515236.1 or WP_002516511.1

95. CDP-diacylglycerol synthetase (n-C18:1), EC 2.7.7.41
   CTP + H+ + 1,2-dioctadec-11-enoyl-sn-glycerol 3-phosphate → CDP-1,2-dioctadec-11-enoylglycerol + Diphosphate  (cytosol)
   Genes: WP_002516978.1 or HMPREF9337_RS08175

96. N-Acyl-L-amino-acid amidohydrolase
   N-Acyl-L-amino acid + H2O ⇌ R total + H+ + L-2-Amino acid  (cytosol)
   Genes: WP_002515125.1

97. 1,2-Diacyl-3-beta-D-galactosyl-sn-glycerol acylhydrolase
   D-Galactosyldiacylglycerol + 2 H2O ⇌ Galactosylglycerol + 2 R total + 2 H+  (cytosol)
   Genes: WP_002519511.1 or WP_002519630.1 or WP_002517648.1

98. 6-carboxyhexanoate-CoA ligase, EC 6.2.1.14
   ATP + CoA + Pimelate → AMP + Pimeloyl-CoA + Diphosphate  (cytosol)

99. diacylglycerol kinase (n-C12:0), EC 2.7.1.107
   1,2-Diacyl-sn-glycerol (didodecanoyl, n-C12:0) + ATP → ADP + H+ + 1,2-didodecanoyl-sn-glycerol 3-phosphate  (cytosol)
   Genes: WP_002516137.1 or WP_002515033.1

100. diacylglycerol kinase (n-C14:0), EC 2.7.1.107
   1,2-Diacyl-sn-glycerol (ditetradecanoyl, n-C14:0) + ATP → ADP + H+ + 1,2-ditetradecanoyl-sn-glycerol 3-phosphate  (cytosol)
   Genes: WP_002516137.1 or WP_002515033.1

101. diacylglycerol kinase (n-C14:1), EC 2.7.1.107
   1,2-Diacyl-sn-glycerol (ditetradec-7-enoyl, n-C14:1) + ATP → ADP + H+ + 1,2-ditetradec-7-enoyl-sn-glycerol 3-phosphate  (cytosol)
   Genes: WP_002515033.1 or WP_002516137.1

102. diacylglycerol kinase (n-C16:0), EC 2.7.1.107
   1,2-Diacyl-sn-glycerol (dihexadecanoyl, n-C16:0) + ATP → ADP + H+ + 1,2-dihexadecanoyl-sn-glycerol 3-phosphate  (cytosol)
   Genes: WP_002515033.1 or WP_002516137.1

103. diacylglycerol kinase (n-C16:1), EC 2.7.1.107
   1,2-Diacyl-sn-glycerol (dihexadec-9-enoyl, n-C16:1) + ATP → ADP + H+ + 1,2-dihexadec-9-enoyl-sn-glycerol 3-phosphate  (cytosol)
   Genes: WP_002516137.1 or WP_002515033.1

104. diacylglycerol kinase (n-C18:1), EC 2.7.1.107
   1,2-Diacyl-sn-glycerol (dioctadec-11-enoyl, n-C18:1) + ATP → ADP + H+ + 1,2-dioctadec-11-enoyl-sn-glycerol 3-phosphate  (cytosol)
   Genes: WP_002515033.1 or WP_002516137.1

105. Ethanolamine-Phosphate Cytidylyltransferase, EC 2.7.7.14
   (2-Aminoethyl)phosphonate + CTP + H+ → CMP-2-aminoethylphosphonate + Diphosphate  (cytosol)
   Genes: HMPREF9337_RS06130

106. Glycerophosphodiester Phosphodiesterase (Glycerophosphocholine), EC 3.1.4.2, 3.1.4.46
   sn-Glycero-3-phosphocholine + H2O → Choline + Glycerol 3-phosphate + H+  (cytosol)
   Genes: HMPREF9337_RS11935 or HMPREF9337_RS04235 or WP_002516074.1 or WP_002517875.1 or WP_002515239.1

107. Choline dehydrogenase (NADP)
   Choline + NADP+ ⇌ betaine aldehyde + H+ + NADPH  (cytosol)
   Genes: HMPREF9337_RS10045 or WP_002515577.1 or HMPREF9337_RS00890 or HMPREF9337_RS03490 or WP_002516672.1 or HMPREF9337_RS05000

108. Phosphatidylcholine:Sterol O-Acyltransferase, EC 2.3.1.43
   cholesterol + Phosphatidylcholine → lysophosphatidylcholine + cholesterol ester  (cytosol)
   Genes: WP_002519646.1 or HMPREF9337_RS12060

109. Lysolecithin 2,3-acylmutase
   2-Acyl-Sn-Glycero-3-Phosphocholine ⇌ lysophosphatidylcholine  (cytosol)
   Genes: HMPREF9337_RS11765 or WP_002514806.1

110. anteisopentadecanoyl-Diacylglycerol kinase, EC 2.7.1.107
   1,2-Dianteisopentadecanoyl-sn-glycerol + ATP → ADP + H+ + 1,2-dianteisopentadecanoyl-sn-glycerol 3-phosphate (12-methyl-tetradecanoyl, anteiso-C15)  (cytosol)
   Genes: WP_002516137.1 or WP_002515033.1

111. isohexadecanoyl-Diacylglycerol kinase, EC 2.7.1.107
   1,2-Diisohexadecanoyl-sn-glycerol + ATP → ADP + H+ + 1,2-diisohexadecanoyl-sn-glycerol 3-phosphate (14-methyl-pentadecanoyl, iso-C16)  (cytosol)
   Genes: WP_002516137.1 or WP_002515033.1

112. isopentadecanoyl-Diacylglycerol kinase, EC 2.7.1.107
   1,2-Diisopentadecanoyl-sn-glycerol + ATP → ADP + H+ + 1,2-diisopentadecanoyl-sn-glycerol 3-phosphate (13-methyl-tetradecanoyl, iso-C15)  (cytosol)
   Genes: WP_002516137.1 or WP_002515033.1

113. isotetradecanoyl-Diacylglycerol kinase, EC 2.7.1.107
   1,2-Diisotetradecanoyl-sn-glycerol + ATP → ADP + H+ + 1,2-diisotetradecanoyl-sn-glycerol 3-phosphate (12-methyl-tridecanoyl, iso-C14)  (cytosol)
   Genes: WP_002515033.1 or WP_002516137.1

114. Lysophospholipase L1 (2-acylglycerophosphotidate, n-C12:0), EC 3.1.1.5
   1-acyl-sn-glycerol 3-phosphate(2-) + H2O → laurate + Glycerol 3-phosphate + H+  (cytosol)
   Genes: (HMPREF9337_RS07320 or HMPREF9337_RS11020 or WP_073842121.1 or WP_002518388.1 or WP_002515422.1 or HMPREF9337_RS07315) or (HMPREF9337_RS08660 or HMPREF9337_RS08665 or HMPREF9337_RS10525 or HMPREF9337_RS10530)

115. Lysophospholipase L1 (2-acylglycerophosphotidate, n-C14:0), EC 3.1.1.5
   1-tetradecanoyl-sn-glycerol 3-phosphate + H2O → Glycerol 3-phosphate + H+ + tetradecanoate (n-C14:0)  (cytosol)
   Genes: (HMPREF9337_RS07320 or HMPREF9337_RS11020 or WP_002515422.1 or HMPREF9337_RS07315 or WP_002518388.1 or WP_073842121.1) or (HMPREF9337_RS10530 or HMPREF9337_RS10525 or HMPREF9337_RS08660 or HMPREF9337_RS08665)

116. Lysophospholipase L1 (2-acylglycerophosphotidate, n-C14:1), EC 3.1.1.5
   1-tetradec-7-enoyl-sn-glycerol 3-phosphate + H2O → Glycerol 3-phosphate + H+ + tetradecenoate (n-C14:1)  (cytosol)
   Genes: (HMPREF9337_RS07320 or HMPREF9337_RS11020 or WP_002518388.1 or WP_073842121.1 or WP_002515422.1 or HMPREF9337_RS07315) or (HMPREF9337_RS10530 or HMPREF9337_RS10525 or HMPREF9337_RS08665 or HMPREF9337_RS08660)

117. Lysophospholipase L1 (2-acylglycerophosphotidate, n-C16:0), EC 3.1.1.5
   1-hexadecanoyl-sn-glycerol 3-phosphate + H2O → Glycerol 3-phosphate + H+ + Hexadecanoate (n-C16:0)  (cytosol)
   Genes: (HMPREF9337_RS11020 or HMPREF9337_RS07320 or WP_002518388.1 or WP_073842121.1 or WP_002515422.1 or HMPREF9337_RS07315) or (HMPREF9337_RS10525 or HMPREF9337_RS10530 or HMPREF9337_RS08660 or HMPREF9337_RS08665)

118. Lysophospholipase L1 (2-acylglycerophosphotidate, n-C16:1), EC 3.1.1.5
   1-hexadec-9-enoyl-sn-glycerol 3-phosphate + H2O → Glycerol 3-phosphate + H+ + Hexadecenoate (n-C16:1)  (cytosol)
   Genes: (HMPREF9337_RS07320 or HMPREF9337_RS11020 or HMPREF9337_RS07315 or WP_002515422.1 or WP_073842121.1 or WP_002518388.1) or (HMPREF9337_RS08665 or HMPREF9337_RS08660 or HMPREF9337_RS10525 or HMPREF9337_RS10530)

119. Lysophospholipase L1 (2-acylglycerophosphotidate, n-C18:1), EC 3.1.1.5
   1-octadec-11-enoyl-sn-glycerol 3-phosphate + H2O → Glycerol 3-phosphate + H+ + octadecenoate (n-C18:1)  (cytosol)
   Genes: (WP_002515422.1 or HMPREF9337_RS07315 or WP_073842121.1 or WP_002518388.1 or HMPREF9337_RS11020 or HMPREF9337_RS07320) or (HMPREF9337_RS08660 or HMPREF9337_RS08665 or HMPREF9337_RS10525 or HMPREF9337_RS10530)

120. Lysophospholipase L1 (2-acylglycerophosphoethanolamine, n-C12:0), EC 3.1.1.5
   1-Acyl-sn-glycero-3-phosphoethanolamine (n-C12:0) + H2O → laurate + sn-Glycero-3-phosphoethanolamine + H+  (cytosol)
   Genes: (WP_002518388.1 or WP_073842121.1 or HMPREF9337_RS07315 or WP_002515422.1 or HMPREF9337_RS07320 or HMPREF9337_RS11020) or (HMPREF9337_RS08665 or HMPREF9337_RS08660 or HMPREF9337_RS10525 or HMPREF9337_RS10530)

121. Glycerophosphodiester phosphodiesterase (Glycerophosphoethanolamine), EC 3.1.4.46
   sn-Glycero-3-phosphoethanolamine + H2O → Ethanolamine + Glycerol 3-phosphate + H+  (cytosol)
   Genes: WP_002516074.1 or HMPREF9337_RS04235 or HMPREF9337_RS11935 or WP_002517875.1 or WP_002515239.1

122. Lysophospholipase L1 (2-acylglycerophosphoethanolamine, n-C14:0), EC 3.1.1.5
   1-Acyl-sn-glycero-3-phosphoethanolamine (n-C14:0) + H2O → sn-Glycero-3-phosphoethanolamine + H+ + tetradecanoate (n-C14:0)  (cytosol)
   Genes: (WP_002518388.1 or WP_073842121.1 or WP_002515422.1 or HMPREF9337_RS07315 or HMPREF9337_RS11020 or HMPREF9337_RS07320) or (HMPREF9337_RS08660 or HMPREF9337_RS08665 or HMPREF9337_RS10525 or HMPREF9337_RS10530)

123. Lysophospholipase L1 (2-acylglycerophosphoethanolamine, n-C14:1), EC 3.1.1.5
   1-Acyl-sn-glycero-3-phosphoethanolamine (n-C14:1) + H2O → sn-Glycero-3-phosphoethanolamine + H+ + tetradecenoate (n-C14:1)  (cytosol)
   Genes: (WP_073842121.1 or WP_002518388.1 or WP_002515422.1 or HMPREF9337_RS07315 or HMPREF9337_RS07320 or HMPREF9337_RS11020) or (HMPREF9337_RS08660 or HMPREF9337_RS08665 or HMPREF9337_RS10525 or HMPREF9337_RS10530)

124. Lysophospholipase L1 (2-acylglycerophosphoethanolamine, n-C16:0), EC 3.1.1.5
   1-Acyl-sn-glycero-3-phosphoethanolamine (n-C16:0) + H2O → sn-Glycero-3-phosphoethanolamine + H+ + Hexadecanoate (n-C16:0)  (cytosol)
   Genes: (HMPREF9337_RS11020 or HMPREF9337_RS07320 or HMPREF9337_RS07315 or WP_002515422.1 or WP_073842121.1 or WP_002518388.1) or (HMPREF9337_RS10530 or HMPREF9337_RS10525 or HMPREF9337_RS08665 or HMPREF9337_RS08660)

125. Lysophospholipase L1 (2-acylglycerophosphoethanolamine, n-C16:1), EC 3.1.1.5
   1-Acyl-sn-glycero-3-phosphoethanolamine (n-C16:1) + H2O → sn-Glycero-3-phosphoethanolamine + H+ + Hexadecenoate (n-C16:1)  (cytosol)
   Genes: (WP_002515422.1 or HMPREF9337_RS07315 or WP_002518388.1 or WP_073842121.1 or HMPREF9337_RS11020 or HMPREF9337_RS07320) or (HMPREF9337_RS08665 or HMPREF9337_RS08660 or HMPREF9337_RS10525 or HMPREF9337_RS10530)

126. Lysophospholipase L1 (2-acylglycerophosphoethanolamine, n-C18:0), EC 3.1.1.5
   1-Acyl-sn-glycero-3-phosphoethanolamine (n-C18:0) + H2O → sn-Glycero-3-phosphoethanolamine + H+ + octadecanoate (n-C18:0)  (cytosol)
   Genes: (HMPREF9337_RS11020 or HMPREF9337_RS07320 or HMPREF9337_RS07315 or WP_002515422.1 or WP_073842121.1 or WP_002518388.1) or (HMPREF9337_RS10525 or HMPREF9337_RS10530 or HMPREF9337_RS08660 or HMPREF9337_RS08665)

127. Lysophospholipase L1 (2-acylglycerophosphoethanolamine, n-C18:1), EC 3.1.1.5
   1-Acyl-sn-glycero-3-phosphoethanolamine (n-C18:1) + H2O → sn-Glycero-3-phosphoethanolamine + H+ + octadecenoate (n-C18:1)  (cytosol)
   Genes: (HMPREF9337_RS11020 or HMPREF9337_RS07320 or WP_073842121.1 or WP_002518388.1 or HMPREF9337_RS07315 or WP_002515422.1) or (HMPREF9337_RS08660 or HMPREF9337_RS08665 or HMPREF9337_RS10530 or HMPREF9337_RS10525)

128. Lysophospholipase L1 (2-acylglycerophosphoglycerol, n-C12:0), EC 3.1.1.5
   1-Acyl-sn-glycero-3-phosphoglycerol (n-C12:0) + H2O → laurate + Glycerophosphoglycerol + H+  (cytosol)
   Genes: (WP_073842121.1 or WP_002518388.1 or WP_002515422.1 or HMPREF9337_RS07315 or HMPREF9337_RS11020 or HMPREF9337_RS07320) or (HMPREF9337_RS10530 or HMPREF9337_RS10525 or HMPREF9337_RS08660 or HMPREF9337_RS08665)

129. Glycerophosphodiester phosphodiesterase (Glycerophosphoglycerol), EC 3.1.4.46
   Glycerophosphoglycerol + H2O → Glycerol 3-phosphate + Glycerol + H+  (cytosol)
   Genes: WP_002517875.1 or WP_002515239.1 or HMPREF9337_RS04235 or HMPREF9337_RS11935 or WP_002516074.1

130. Lysophospholipase L1 (2-acylglycerophosphoglycerol, n-C14:0), EC 3.1.1.5
   1-Acyl-sn-glycero-3-phosphoglycerol (n-C14:0) + H2O → Glycerophosphoglycerol + H+ + tetradecanoate (n-C14:0)  (cytosol)
   Genes: (HMPREF9337_RS11020 or HMPREF9337_RS07320 or HMPREF9337_RS07315 or WP_002515422.1 or WP_073842121.1 or WP_002518388.1) or (HMPREF9337_RS10525 or HMPREF9337_RS10530 or HMPREF9337_RS08665 or HMPREF9337_RS08660)

131. Lysophospholipase L1 (2-acylglycerophosphoglycerol, n-C14:1), EC 3.1.1.5
   1-Acyl-sn-glycero-3-phosphoglycerol (n-C14:1) + H2O → Glycerophosphoglycerol + H+ + tetradecenoate (n-C14:1)  (cytosol)
   Genes: (WP_073842121.1 or WP_002518388.1 or WP_002515422.1 or HMPREF9337_RS07315 or HMPREF9337_RS07320 or HMPREF9337_RS11020) or (HMPREF9337_RS08660 or HMPREF9337_RS08665 or HMPREF9337_RS10530 or HMPREF9337_RS10525)

132. Lysophospholipase L1 (2-acylglycerophosphoglycerol, n-C16:0), EC 3.1.1.5
   1-Acyl-sn-glycero-3-phosphoglycerol (n-C16:0) + H2O → Glycerophosphoglycerol + H+ + Hexadecanoate (n-C16:0)  (cytosol)
   Genes: (WP_073842121.1 or WP_002518388.1 or HMPREF9337_RS07315 or WP_002515422.1 or HMPREF9337_RS11020 or HMPREF9337_RS07320) or (HMPREF9337_RS10530 or HMPREF9337_RS10525 or HMPREF9337_RS08660 or HMPREF9337_RS08665)

133. Lysophospholipase L1 (2-acylglycerophosphoglycerol, n-C16:1), EC 3.1.1.5
   1-Acyl-sn-glycero-3-phosphoglycerol (n-C16:1) + H2O → Glycerophosphoglycerol + H+ + Hexadecenoate (n-C16:1)  (cytosol)
   Genes: (WP_073842121.1 or WP_002518388.1 or WP_002515422.1 or HMPREF9337_RS07315 or HMPREF9337_RS11020 or HMPREF9337_RS07320) or (HMPREF9337_RS08660 or HMPREF9337_RS08665 or HMPREF9337_RS10525 or HMPREF9337_RS10530)

134. Lysophospholipase L1 (2-acylglycerophosphoglycerol, n-C18:0), EC 3.1.1.5
   1-Acyl-sn-glycero-3-phosphoglycerol (n-C18:0) + H2O → Glycerophosphoglycerol + H+ + octadecanoate (n-C18:0)  (cytosol)
   Genes: (HMPREF9337_RS07320 or HMPREF9337_RS11020 or WP_073842121.1 or WP_002518388.1 or WP_002515422.1 or HMPREF9337_RS07315) or (HMPREF9337_RS10530 or HMPREF9337_RS10525 or HMPREF9337_RS08665 or HMPREF9337_RS08660)

135. Lysophospholipase L1 (2-acylglycerophosphoglycerol, n-C18:1), EC 3.1.1.5
   1-Acyl-sn-glycero-3-phosphoglycerol (n-C18:1) + H2O → Glycerophosphoglycerol + H+ + octadecenoate (n-C18:1)  (cytosol)
   Genes: (HMPREF9337_RS11020 or HMPREF9337_RS07320 or WP_002518388.1 or WP_073842121.1 or HMPREF9337_RS07315 or WP_002515422.1) or (HMPREF9337_RS08660 or HMPREF9337_RS08665 or HMPREF9337_RS10525 or HMPREF9337_RS10530)

136. Lysophospholipase L2 (2-acylglycerophosphotidate, n-C12:0), EC 3.1.1.5
   2-dodecanoyl-sn-glycerol 3-phosphate + H2O → laurate + Glycerol 3-phosphate + 2 H+  (cytosol)
   Genes: (HMPREF9337_RS07315 or WP_002515422.1 or WP_073842121.1 or WP_002518388.1 or HMPREF9337_RS11020 or HMPREF9337_RS07320) or (HMPREF9337_RS10530 or HMPREF9337_RS10525 or HMPREF9337_RS08665 or HMPREF9337_RS08660)

137. Lysophospholipase L2 (2-acylglycerophosphotidate, n-C14:0), EC 3.1.1.5
   2-tetradecanoyl-sn-glycerol 3-phosphate + H2O → Glycerol 3-phosphate + 2 H+ + tetradecanoate (n-C14:0)  (cytosol)
   Genes: (HMPREF9337_RS11020 or HMPREF9337_RS07320 or WP_002518388.1 or WP_073842121.1 or HMPREF9337_RS07315 or WP_002515422.1) or (HMPREF9337_RS10530 or HMPREF9337_RS10525 or HMPREF9337_RS08660 or HMPREF9337_RS08665)

138. Lysophospholipase L2 (2-acylglycerophosphotidate, n-C14:1), EC 3.1.1.5
   2-tetradec-7-enoyl-sn-glycerol 3-phosphate + H2O → Glycerol 3-phosphate + 2 H+ + tetradecenoate (n-C14:1)  (cytosol)
   Genes: (HMPREF9337_RS07320 or HMPREF9337_RS11020 or WP_073842121.1 or WP_002518388.1 or WP_002515422.1 or HMPREF9337_RS07315) or (HMPREF9337_RS08660 or HMPREF9337_RS08665 or HMPREF9337_RS10530 or HMPREF9337_RS10525)

139. Lysophospholipase L2 (2-acylglycerophosphotidate, n-C16:0), EC 3.1.1.5
   2-hexadecanoyl-sn-glycerol 3-phosphate + H2O → Glycerol 3-phosphate + 2 H+ + Hexadecanoate (n-C16:0)  (cytosol)
   Genes: (WP_002518388.1 or WP_073842121.1 or HMPREF9337_RS07315 or WP_002515422.1 or HMPREF9337_RS07320 or HMPREF9337_RS11020) or (HMPREF9337_RS10530 or HMPREF9337_RS10525 or HMPREF9337_RS08660 or HMPREF9337_RS08665)

140. Lysophospholipase L2 (2-acylglycerophosphotidate, n-C16:1), EC 3.1.1.5
   2-hexadec-9-enoyl-sn-glycerol 3-phosphate + H2O → Glycerol 3-phosphate + 2 H+ + Hexadecenoate (n-C16:1)  (cytosol)
   Genes: (HMPREF9337_RS11020 or HMPREF9337_RS07320 or WP_002515422.1 or HMPREF9337_RS07315 or WP_073842121.1 or WP_002518388.1) or (HMPREF9337_RS10530 or HMPREF9337_RS10525 or HMPREF9337_RS08665 or HMPREF9337_RS08660)

141. Lysophospholipase L2 (2-acylglycerophosphotidate, n-C18:0), EC 3.1.1.5
   2-octadecanoyl-sn-glycerol 3-phosphate + H2O → Glycerol 3-phosphate + 2 H+ + octadecanoate (n-C18:0)  (cytosol)
   Genes: (WP_002515422.1 or HMPREF9337_RS07315 or WP_073842121.1 or WP_002518388.1 or HMPREF9337_RS11020 or HMPREF9337_RS07320) or (HMPREF9337_RS08660 or HMPREF9337_RS08665 or HMPREF9337_RS10525 or HMPREF9337_RS10530)

142. Lysophospholipase L2 (2-acylglycerophosphotidate, n-C18:1), EC 3.1.1.5
   2-octadec-11-enoyl-sn-glycerol 3-phosphate + H2O → Glycerol 3-phosphate + 2 H+ + octadecenoate (n-C18:1)  (cytosol)
   Genes: (HMPREF9337_RS07320 or HMPREF9337_RS11020 or WP_002518388.1 or WP_073842121.1 or HMPREF9337_RS07315 or WP_002515422.1) or (HMPREF9337_RS08665 or HMPREF9337_RS08660 or HMPREF9337_RS10525 or HMPREF9337_RS10530)

143. Lysophospholipase L2 (2-acylglycerophosphoethanolamine, n-C12:0), EC 3.1.1.5
   2-Acyl-sn-glycero-3-phosphoethanolamine (n-C12:0) + H2O → laurate + sn-Glycero-3-phosphoethanolamine + H+  (cytosol)
   Genes: (HMPREF9337_RS07315 or WP_002515422.1 or WP_002518388.1 or WP_073842121.1 or HMPREF9337_RS07320 or HMPREF9337_RS11020) or (HMPREF9337_RS10525 or HMPREF9337_RS10530 or HMPREF9337_RS08660 or HMPREF9337_RS08665)

144. Lysophospholipase L2 (2-acylglycerophosphoethanolamine, n-C14:0), EC 3.1.1.5
   2-Acyl-sn-glycero-3-phosphoethanolamine (n-C14:0) + H2O → sn-Glycero-3-phosphoethanolamine + H+ + tetradecanoate (n-C14:0)  (cytosol)
   Genes: (WP_073842121.1 or WP_002518388.1 or HMPREF9337_RS07315 or WP_002515422.1 or HMPREF9337_RS11020 or HMPREF9337_RS07320) or (HMPREF9337_RS08660 or HMPREF9337_RS08665 or HMPREF9337_RS10530 or HMPREF9337_RS10525)

145. Lysophospholipase L2 (2-acylglycerophosphoethanolamine, n-C14:1), EC 3.1.1.5
   2-Acyl-sn-glycero-3-phosphoethanolamine (n-C14:1) + H2O → sn-Glycero-3-phosphoethanolamine + H+ + tetradecenoate (n-C14:1)  (cytosol)
   Genes: (HMPREF9337_RS07320 or HMPREF9337_RS11020 or HMPREF9337_RS07315 or WP_002515422.1 or WP_002518388.1 or WP_073842121.1) or (HMPREF9337_RS08660 or HMPREF9337_RS08665 or HMPREF9337_RS10530 or HMPREF9337_RS10525)

146. Lysophospholipase L2 (2-acylglycerophosphoethanolamine, n-C16:0), EC 3.1.1.5
   2-Acyl-sn-glycero-3-phosphoethanolamine (n-C16:0) + H2O → sn-Glycero-3-phosphoethanolamine + H+ + Hexadecanoate (n-C16:0)  (cytosol)
   Genes: (WP_002518388.1 or WP_073842121.1 or WP_002515422.1 or HMPREF9337_RS07315 or HMPREF9337_RS07320 or HMPREF9337_RS11020) or (HMPREF9337_RS08660 or HMPREF9337_RS08665 or HMPREF9337_RS10530 or HMPREF9337_RS10525)

147. Lysophospholipase L2 (2-acylglycerophosphoethanolamine, n-C16:1), EC 3.1.1.5
   2-Acyl-sn-glycero-3-phosphoethanolamine (n-C16:1) + H2O → sn-Glycero-3-phosphoethanolamine + H+ + Hexadecenoate (n-C16:1)  (cytosol)
   Genes: (HMPREF9337_RS07315 or WP_002515422.1 or WP_073842121.1 or WP_002518388.1 or HMPREF9337_RS07320 or HMPREF9337_RS11020) or (HMPREF9337_RS08665 or HMPREF9337_RS08660 or HMPREF9337_RS10525 or HMPREF9337_RS10530)

148. Lysophospholipase L2 (2-acylglycerophosphoethanolamine, n-C18:0), EC 3.1.1.5
   2-Acyl-sn-glycero-3-phosphoethanolamine (n-C18:0) + H2O → sn-Glycero-3-phosphoethanolamine + H+ + octadecanoate (n-C18:0)  (cytosol)
   Genes: (HMPREF9337_RS07320 or HMPREF9337_RS11020 or WP_073842121.1 or WP_002518388.1 or WP_002515422.1 or HMPREF9337_RS07315) or (HMPREF9337_RS10530 or HMPREF9337_RS10525 or HMPREF9337_RS08660 or HMPREF9337_RS08665)

149. Lysophospholipase L2 (2-acylglycerophosphoethanolamine, n-C18:1), EC 3.1.1.5
   2-Acyl-sn-glycero-3-phosphoethanolamine (n-C18:1) + H2O → sn-Glycero-3-phosphoethanolamine + H+ + octadecenoate (n-C18:1)  (cytosol)
   Genes: (HMPREF9337_RS07315 or WP_002515422.1 or WP_073842121.1 or WP_002518388.1 or HMPREF9337_RS11020 or HMPREF9337_RS07320) or (HMPREF9337_RS08660 or HMPREF9337_RS08665 or HMPREF9337_RS10530 or HMPREF9337_RS10525)

150. Lysophospholipase L2 (2-acylglycerophosphoglycerol, n-C12:0), EC 3.1.1.5
   2-Acyl-sn-glycero-3-phosphoglycerol (n-C12:0) + H2O → laurate + Glycerophosphoglycerol + H+  (cytosol)
   Genes: (HMPREF9337_RS07315 or WP_002515422.1 or WP_073842121.1 or WP_002518388.1 or HMPREF9337_RS07320 or HMPREF9337_RS11020) or (HMPREF9337_RS08665 or HMPREF9337_RS08660 or HMPREF9337_RS10525 or HMPREF9337_RS10530)

151. Lysophospholipase L2 (2-acylglycerophosphoglycerol, n-C14:0), EC 3.1.1.5
   2-Acyl-sn-glycero-3-phosphoglycerol (n-C14:0) + H2O → Glycerophosphoglycerol + H+ + tetradecanoate (n-C14:0)  (cytosol)
   Genes: (HMPREF9337_RS11020 or HMPREF9337_RS07320 or WP_073842121.1 or WP_002518388.1 or WP_002515422.1 or HMPREF9337_RS07315) or (HMPREF9337_RS08665 or HMPREF9337_RS08660 or HMPREF9337_RS10525 or HMPREF9337_RS10530)

152. Lysophospholipase L2 (2-acylglycerophosphoglycerol, n-C14:1), EC 3.1.1.5
   2-Acyl-sn-glycero-3-phosphoglycerol (n-C14:1) + H2O → Glycerophosphoglycerol + H+ + tetradecenoate (n-C14:1)  (cytosol)
   Genes: (HMPREF9337_RS11020 or HMPREF9337_RS07320 or HMPREF9337_RS07315 or WP_002515422.1 or WP_073842121.1 or WP_002518388.1) or (HMPREF9337_RS10530 or HMPREF9337_RS10525 or HMPREF9337_RS08660 or HMPREF9337_RS08665)

153. Lysophospholipase L2 (2-acylglycerophosphoglycerol, n-C16:0), EC 3.1.1.5
   2-Acyl-sn-glycero-3-phosphoglycerol (n-C16:0) + H2O → Glycerophosphoglycerol + H+ + Hexadecanoate (n-C16:0)  (cytosol)
   Genes: (HMPREF9337_RS11020 or HMPREF9337_RS07320 or WP_002518388.1 or WP_073842121.1 or HMPREF9337_RS07315 or WP_002515422.1) or (HMPREF9337_RS08660 or HMPREF9337_RS08665 or HMPREF9337_RS10530 or HMPREF9337_RS10525)

154. Lysophospholipase L2 (2-acylglycerophosphoglycerol, n-C16:1), EC 3.1.1.5
   2-Acyl-sn-glycero-3-phosphoglycerol (n-C16:1) + H2O → Glycerophosphoglycerol + H+ + Hexadecenoate (n-C16:1)  (cytosol)
   Genes: (HMPREF9337_RS07315 or WP_002515422.1 or WP_073842121.1 or WP_002518388.1 or HMPREF9337_RS11020 or HMPREF9337_RS07320) or (HMPREF9337_RS08660 or HMPREF9337_RS08665 or HMPREF9337_RS10530 or HMPREF9337_RS10525)

155. Lysophospholipase L2 (2-acylglycerophosphoglycerol, n-C18:0), EC 3.1.1.5
   2-Acyl-sn-glycero-3-phosphoglycerol (n-C18:0) + H2O → Glycerophosphoglycerol + H+ + octadecanoate (n-C18:0)  (cytosol)
   Genes: (HMPREF9337_RS07320 or HMPREF9337_RS11020 or WP_073842121.1 or WP_002518388.1 or WP_002515422.1 or HMPREF9337_RS07315) or (HMPREF9337_RS08660 or HMPREF9337_RS08665 or HMPREF9337_RS10525 or HMPREF9337_RS10530)

156. Lysophospholipase L2 (2-acylglycerophosphoglycerol, n-C18:1), EC 3.1.1.5
   2-Acyl-sn-glycero-3-phosphoglycerol (n-C18:1) + H2O → Glycerophosphoglycerol + H+ + octadecenoate (n-C18:1)  (cytosol)
   Genes: (HMPREF9337_RS07315 or WP_002515422.1 or WP_073842121.1 or WP_002518388.1 or HMPREF9337_RS07320 or HMPREF9337_RS11020) or (HMPREF9337_RS10525 or HMPREF9337_RS10530 or HMPREF9337_RS08660 or HMPREF9337_RS08665)

157. Phosphoethanolamine Cytidyltransferase, EC 2.7.7.14
   CTP + O-phosphonatoethanaminium(1-) + H+ → CDP-ethanolamine(1-) + Diphosphate  (cytosol)
   Genes: HMPREF9337_RS06130

158. Alkyl Acylglycerol Phosphoethanolamine Transferase
   1-alkyl 2-acylglycerol + CDP-ethanolamine(1-) + H+ → 1-alkyl 2-acylglycerol 3-phosphoethanolamine + CMP + H2O  (cytosol)
   Genes: HMPREF9337_RS06515 or WP_002519123.1

159. S-Adenosyl-L-Methionine:Ethanolamine-Phosphate N-Methyltransferase, EC 2.1.1.103
   S-Adenosyl-L-methionine + O-phosphonatoethanaminium(1-) ⇌ N-methylethanolaminium phosphate(1-) + S-Adenosyl-L-homocysteine + H+  (cytosol)
   Genes: WP_002515085.1

160. CTP:N-methylethanolamine-phosphate cytidylyltransferase
   N-methylethanolaminium phosphate(1-) + CTP + H+ ⇌ CDP-N-methylethanolamine + Diphosphate  (cytosol)
   Genes: WP_002517178.1 or HMPREF9337_RS02560